AGORA 1.03 Stoquefichus massiliensis AP9: Transport, extracellular
Organism: Stoquefichus massiliensis AP9
134 reactions and 179 genes.

reaction | equation | compartment | EC | gene rule | PMID
1,2 diacylglycerol transport (extracellular to cytoplasm, n-C18:0) | 1,2-Diacyl-sn-glycerol (dioctadecanoyl, n-C18:0) [extracellular space] → 1,2-Diacyl-sn-glycerol (dioctadecanoyl, n-C18:0) [cytosol] | several | - | - | -
Acetaldehyde Reversible Transport | acetaldehyde [extracellular space] ⇌ acetaldehyde [cytosol] | several | - | - | -
N-Acetyl-D-glucosamine transport via PEP:Pyr PTS | N-acetyl-D-glucosamine [extracellular space] + Phosphoenolpyruvate [cytosol] → N-acetyl-D-glucosamine 6-phosphate(2-) [cytosol] + pyruvate [cytosol] | several | - | g.208018.CDS.170 and g.208018.CDS.170 and (g.208018.CDS.2552 or g.208018.CDS.1588) and g.208018.CDS.1970 | -
acetate transporter | acetate [extracellular space] ⇌ acetate [cytosol] | several | - | - | -
Adenosylcobalamin transport via ABC system | Adenosylcobalamin [extracellular space] + ATP [cytosol] + H2O [cytosol] → Adenosylcobalamin [cytosol] + ADP [cytosol] + H+ [cytosol] + phosphate [cytosol] | several | - | unknown gene and g.208018.CDS.492 and unknown gene | -
L-alanyl-L-aspartate transport via ABC system | L-alanyl-L-aspartate [extracellular space] + ATP [cytosol] + H2O [cytosol] → ADP [cytosol] + L-alanyl-L-aspartate [cytosol] + H+ [cytosol] + phosphate [cytosol] | several | - | g.208018.CDS.3188 or g.208018.CDS.3299 or g.208018.CDS.3440 or g.208018.CDS.3315 | -
L-alanyl-L-glutamine transport via ABC system | L-alanyl-L-glutamine [extracellular space] + ATP [cytosol] + H2O [cytosol] → ADP [cytosol] + L-alanyl-L-glutamine [cytosol] + H+ [cytosol] + phosphate [cytosol] | several | - | g.208018.CDS.3188 or g.208018.CDS.3299 or g.208018.CDS.3440 or g.208018.CDS.3315 | -
L-alanyl-L-glutamate transport via ABC system | L-alanyl-L-glutamate [extracellular space] + ATP [cytosol] + H2O [cytosol] → ADP [cytosol] + L-alanyl-L-glutamate [cytosol] + H+ [cytosol] + phosphate [cytosol] | several | - | g.208018.CDS.3188 or g.208018.CDS.3299 or g.208018.CDS.3440 or g.208018.CDS.3315 | -
L-alanylglycine transport via ABC system | L-alanylglycine [extracellular space] + ATP [cytosol] + H2O [cytosol] → ADP [cytosol] + L-alanylglycine [cytosol] + H+ [cytosol] + phosphate [cytosol] | several | - | g.208018.CDS.3188 or g.208018.CDS.3299 or g.208018.CDS.3440 or g.208018.CDS.3315 | -
L-alanyl-L-histidine transport via ABC system | L-alanyl-L-histidine [extracellular space] + ATP [cytosol] + H2O [cytosol] → ADP [cytosol] + L-alanyl-L-histidine [cytosol] + H+ [cytosol] + phosphate [cytosol] | several | - | g.208018.CDS.3188 or g.208018.CDS.3299 or g.208018.CDS.3440 or g.208018.CDS.3315 | -
L-alanyl-L-leucine transport via ABC system | L-alanyl-L-leucine [extracellular space] + ATP [cytosol] + H2O [cytosol] → ADP [cytosol] + L-alanyl-L-leucine [cytosol] + H+ [cytosol] + phosphate [cytosol] | several | - | g.208018.CDS.3188 or g.208018.CDS.3299 or g.208018.CDS.3440 or g.208018.CDS.3315 | -
L-alanyl-L-threonine transport via ABC system | L-alanyl-L-threonine [extracellular space] + ATP [cytosol] + H2O [cytosol] → ADP [cytosol] + L-alanyl-L-threonine [cytosol] + H+ [cytosol] + phosphate [cytosol] | several | - | g.208018.CDS.3188 or g.208018.CDS.3299 or g.208018.CDS.3440 or g.208018.CDS.3315 | -
L-Alanine Reversible Transport via Proton Symport | L-alanine [extracellular space] + H+ [extracellular space] ⇌ L-alanine [cytosol] + H+ [cytosol] | several | - | - | -
arbutin transport via PEP:Pyr PTS | Arbutin [extracellular space] + Phosphoenolpyruvate [cytosol] → Arbutin 6-phosphate [cytosol] + pyruvate [cytosol] | several | - | g.208018.CDS.1970 and (g.208018.CDS.1588 or g.208018.CDS.2552) and (g.208018.CDS.2371 or g.208018.CDS.1567 or g.208018.CDS.1962 or g.208018.CDS.3009 or g.208018.CDS.393 or g.208018.CDS.3341 or g.208018.CDS.1679 or g.208018.CDS.592 or g.208018.CDS.2245) and (g.208018.CDS.2245 or g.208018.CDS.592 or g.208018.CDS.1570 or g.208018.CDS.3341 or g.208018.CDS.1679 or g.208018.CDS.393 or g.208018.CDS.3009 or g.208018.CDS.1962 or g.208018.CDS.1567 or g.208018.CDS.2371) and (g.208018.CDS.1567 or g.208018.CDS.1962 or g.208018.CDS.3009 or g.208018.CDS.2371 or g.208018.CDS.592 or g.208018.CDS.2245 or g.208018.CDS.393 or g.208018.CDS.3341 or g.208018.CDS.1679) | -
L-arabinose transport via ABC system | L-arabinose [extracellular space] + ATP [cytosol] + H2O [cytosol] → ADP [cytosol] + L-arabinose [cytosol] + H+ [cytosol] + phosphate [cytosol] | several | 3.6.3.17 | ((g.208018.CDS.3158 or g.208018.CDS.70 or g.208018.CDS.941) and unknown genes or g.208018.CDS.3439 | -
arsenobetaine transport in via proton symport | Arsenobetaine [extracellular space] + H+ [extracellular space] ⇌ Arsenobetaine [cytosol] + H+ [cytosol] | several | - | g.208018.CDS.2086 | -
L-asparagine reversible transport via proton symport | L-asparagine [extracellular space] + H+ [extracellular space] ⇌ L-asparagine [cytosol] + H+ [cytosol] | several | - | - | -
L-aspartate reversible transport via proton symport | L-aspartate(1-) [extracellular space] + H+ [extracellular space] ⇌ L-aspartate(1-) [cytosol] + H+ [cytosol] | several | - | - | -
Biotin transport via ABC system | ATP [cytosol] + Biotin [extracellular space] + H2O [cytosol] → ADP [cytosol] + Biotin [cytosol] + H+ [cytosol] + phosphate [cytosol] | several | - | g.208018.CDS.2348 | -
Calcium transport via proton antiport, irreversible | calcium(2+) [extracellular space] + H+ [cytosol] → calcium(2+) [cytosol] + H+ [extracellular space] | several | - | unknown gene | -
Cob(1)alamin transport via ABC system | ATP [cytosol] + Cob(I)alamin [extracellular space] + H2O [cytosol] → ADP [cytosol] + Cob(I)alamin [cytosol] + H+ [cytosol] + phosphate [cytosol] | several | 3.6.3.33 | unknown genes and g.208018.CDS.492 and unknown gene | -
Cob(II)alamin transport via ABC system | ATP [cytosol] + Cob(II)alamin [extracellular space] + H2O [cytosol] → ADP [cytosol] + Cob(II)alamin [cytosol] + H+ [cytosol] + phosphate [cytosol] | several | - | unknown gene and g.208018.CDS.492 and unknown gene | -
cadmium transport out via ABC system | ATP [cytosol] + Cadmium [cytosol] + H2O [cytosol] → ADP [cytosol] + Cadmium [extracellular space] + H+ [cytosol] + phosphate [cytosol] | several | 3.6.3.3, 3.6.3.46 | g.208018.CDS.1575 or g.208018.CDS.336 or g.208018.CDS.1189 or g.208018.CDS.3 | -
cellobiose transport via PEPPyr PTS | cellobiose [extracellular space] + Phosphoenolpyruvate [cytosol] → 6-Phospho-beta-D-glucosyl-(1,4)-D-glucose [cytosol] + pyruvate [cytosol] | several | - | ((g.208018.CDS.3374 or g.208018.CDS.3225 or g.208018.CDS.88 or g.208018.CDS.2641 or g.208018.CDS.2512 or g.208018.CDS.3362 or g.208018.CDS.2899 or g.208018.CDS.1288 or g.208018.CDS.2091 or g.208018.CDS.255 or g.208018.CDS.1897 or g.208018.CDS.3157 or g.208018.CDS.2485 or g.208018.CDS.288 or g.208018.CDS.2778 or g.208018.CDS.297 or g.208018.CDS.416 or g.208018.CDS.896 or g.208018.CDS.441 or g.208018.CDS.1657 or g.208018.CDS.315 or g.208018.CDS.2014 or g.208018.CDS.1377 or g.208018.CDS.475 or g.208018.CDS.1056 or g.208018.CDS.1135 or g.208018.CDS.1143 or g.208018.CDS.2781 or g.208018.CDS.630 or g.208018.CDS.439 or g.208018.CDS.2352 or g.208018.CDS.1112 or g.208018.CDS.726 or g.208018.CDS.83 or g.208018.CDS.3352 or g.208018.CDS.2216 or g.208018.CDS.1783) and (g.208018.CDS.1668 or g.208018.CDS.3366 or g.208018.CDS.1052 or g.208018.CDS.947 or g.208018.CDS.1570 or g.208018.CDS.1536 or g.208018.CDS.2990 or g.208018.CDS.1141 or g.208018.CDS.514 or g.208018.CDS.311)) or (g.208018.CDS.695 or g.208018.CDS.3279 or g.208018.CDS.1616 or g.208018.CDS.2453 or g.208018.CDS.44 or g.208018.CDS.2558 or g.208018.CDS.3174 or g.208018.CDS.462 or g.208018.CDS.1184 or g.208018.CDS.3004 or g.208018.CDS.1343 or g.208018.CDS.2970 or g.208018.CDS.481 or g.208018.CDS.1883 or g.208018.CDS.1613 or g.208018.CDS.1794 or g.208018.CDS.1452 or g.208018.CDS.568 or g.208018.CDS.3063 or g.208018.CDS.3457 or g.208018.CDS.171) | -
L-cysteinylglycine transport via ABC system | ATP [cytosol] + L-cysteinylglycine [extracellular space] + H2O [cytosol] → ADP [cytosol] + L-cysteinylglycine [cytosol] + H+ [cytosol] + phosphate [cytosol] | several | - | g.208018.CDS.3188 or g.208018.CDS.3299 or g.208018.CDS.3440 or g.208018.CDS.3315 | -
CO2 Transporter via Diffusion | CO2 [extracellular space] ⇌ CO2 [cytosol] | several | - | unknown gene | -
cobalt transport in/out via permease (no H+) | Co2+ [cytosol] ⇌ Co2+ [extracellular space] | several | - | g.208018.CDS.2680 | -
chromate transport out via proton antiport | chromate [cytosol] + H+ [extracellular space] ⇌ chromate [extracellular space] + H+ [cytosol] | several | - | g.208018.CDS.1483 | -
L-cysteine reversible transport via proton symport | L-cysteine [extracellular space] + H+ [extracellular space] ⇌ L-cysteine [cytosol] + H+ [cytosol] | several | - | - | -
deoxycytidine transport in via proton symport reversible | Deoxycytidine [extracellular space] + H+ [extracellular space] ⇌ Deoxycytidine [cytosol] + H+ [cytosol] | several | - | - | -
Dextrin uptake via ABC transporter | ATP [cytosol] + Dextrin [extracellular space] + H2O [cytosol] → ADP [cytosol] + Dextrin [cytosol] + H+ [cytosol] + phosphate [cytosol] | several | - | - | -
Deoxyribose transport via ABC system | ATP [cytosol] + 2-deoxy-D-ribose [extracellular space] + H2O [cytosol] → ADP [cytosol] + 2-deoxy-D-ribose [cytosol] + H+ [cytosol] + phosphate [cytosol] | several | - | unknown genes and g.208018.CDS.2807 and unknown gene | -
Ethanol Reversible Transport | ethanol [extracellular space] ⇌ ethanol [cytosol] | several | - | - | -
iron (II) transport via ABC system | ATP [cytosol] + Fe2+ [extracellular space] + H2O [cytosol] → ADP [cytosol] + Fe2+ [cytosol] + H+ [cytosol] + phosphate [cytosol] | several | - | g.208018.CDS.21 or g.208018.CDS.2992 | -
Fe2 NAD oxidoreductase | 2 Fe2+ + H+ + NAD+ ⇌ 2 Fe3+ + NADH | cytosol | - | g.208018.CDS.1140 | -
iron (III) transport via ABC system | ATP [cytosol] + Fe3+ [extracellular space] + H2O [cytosol] → ADP [cytosol] + Fe3+ [cytosol] + H+ [cytosol] + phosphate [cytosol] | several | 3.6.3.30 | unknown gene | -
Folate transport via proton simport | Folate [extracellular space] + H+ [extracellular space] ⇌ Folate [cytosol] + H+ [cytosol] | several | - | unknown gene | -
formate transport in via proton symport | Formate [extracellular space] + H+ [extracellular space] ⇌ Formate [cytosol] + H+ [cytosol] | several | - | g.208018.CDS.368 | -
D-fructose transport via PEP:Pyr PTS | D-Fructose [extracellular space] + Phosphoenolpyruvate [cytosol] → D-Fructose 1-phosphate [cytosol] + pyruvate [cytosol] | several | - | (g.208018.CDS.309 or g.208018.CDS.1735) and g.208018.CDS.1970 and (g.208018.CDS.1522 or g.208018.CDS.309) and (g.208018.CDS.309 or g.208018.CDS.1735) and (g.208018.CDS.1588 or g.208018.CDS.2552) | -
Galactitol transport via PEP:Pyr PTS | galactitol [extracellular space] + Phosphoenolpyruvate [cytosol] → Galactitol 1-phosphate [cytosol] + pyruvate [cytosol] | several | - | unknown genes and (g.208018.CDS.2552 or g.208018.CDS.1588) and g.208018.CDS.1970 | -
D-galactose transport via ABC system | ATP [cytosol] + D-Galactose [extracellular space] + H2O [cytosol] → ADP [cytosol] + D-Galactose [cytosol] + H+ [cytosol] + phosphate [cytosol] | several | 3.6.3.17 | - | -
D-glucosamine transport via PEP:Pyr PTS | D-Glucosamine [extracellular space] + Phosphoenolpyruvate [cytosol] → D-Glucosamine 6-phosphate [cytosol] + pyruvate [cytosol] | several | - | g.208018.CDS.1970 and (g.208018.CDS.2552 or g.208018.CDS.1588) | -
Glycoaldehydye reversible transport | glycolaldehyde [extracellular space] ⇌ glycolaldehyde [cytosol] | several | - | - | -
D-glucose transport via ABC system | ATP [cytosol] + D-glucose [extracellular space] + H2O [cytosol] → ADP [cytosol] + D-glucose [cytosol] + H+ [cytosol] + phosphate [cytosol] | several | 3.6.3.17 | unknown genes and (g.208018.CDS.70 or g.208018.CDS.3158 or g.208018.CDS.941)) or g.208018.CDS.3439 | -
D-glucose transport via PEP:Pyr PTS | D-glucose [extracellular space] + Phosphoenolpyruvate [cytosol] → D-Glucose 6-phosphate [cytosol] + pyruvate [cytosol] | several | - | ((g.208018.CDS.183 or g.208018.CDS.3061 or g.208018.CDS.1796) and (g.208018.CDS.1796 or g.208018.CDS.183) and (g.208018.CDS.183 or g.208018.CDS.1796)) or ((g.208018.CDS.183 or g.208018.CDS.3061 or g.208018.CDS.1796) and (g.208018.CDS.2552 or g.208018.CDS.1588) and (g.208018.CDS.1796 or g.208018.CDS.183) and g.208018.CDS.1970 and (g.208018.CDS.183 or g.208018.CDS.1796)) or (g.208018.CDS.3166 and g.208018.CDS.3166) | -
L-glutamine transport via ABC system | ATP [cytosol] + L-glutamine [extracellular space] + H2O [cytosol] → ADP [cytosol] + L-glutamine [cytosol] + H+ [cytosol] + phosphate [cytosol] | several | 3.6.3.21 | g.208018.CDS.850 and unknown genes | -
L-glutamine reversible transport via proton symport | L-glutamine [extracellular space] + H+ [extracellular space] ⇌ L-glutamine [cytosol] + H+ [cytosol] | several | - | - | -
L-glutamate transport via proton symport, reversible | L-glutamate(1-) [extracellular space] + H+ [extracellular space] ⇌ L-glutamate(1-) [cytosol] + H+ [cytosol] | several | - | g.208018.CDS.1713 or g.208018.CDS.1269 | -
Glycyl-L-asparagine transport via ABC system | ATP [cytosol] + Glycyl-L-asparagine [extracellular space] + H2O [cytosol] → ADP [cytosol] + Glycyl-L-asparagine [cytosol] + H+ [cytosol] + phosphate [cytosol] | several | - | g.208018.CDS.3188 or g.208018.CDS.3299 or g.208018.CDS.3440 or g.208018.CDS.3315 | -
Glycyl-L-aspartate transport via ABC system | ATP [cytosol] + Glycyl-L-aspartate [extracellular space] + H2O [cytosol] → ADP [cytosol] + Glycyl-L-aspartate [cytosol] + H+ [cytosol] + phosphate [cytosol] | several | - | g.208018.CDS.3188 or g.208018.CDS.3299 or g.208018.CDS.3440 or g.208018.CDS.3315 | -
Glycine betaine transport via ABC system | ATP [cytosol] + glycine betaine [extracellular space] + H2O [cytosol] → ADP [cytosol] + glycine betaine [cytosol] + H+ [cytosol] + phosphate [cytosol] | several | - | (g.208018.CDS.2734 or g.208018.CDS.1067) or g.208018.CDS.1016 | -
Glycine betaine transport via proton symport, reversible | glycine betaine [extracellular space] + H+ [extracellular space] ⇌ glycine betaine [cytosol] + H+ [cytosol] | several | - | g.208018.CDS.2086 | -
sn-Glycerol 3-phosphate transport via ABC system | ATP [cytosol] + Glycerol 3-phosphate [extracellular space] + H2O [cytosol] → ADP [cytosol] + Glycerol 3-phosphate [cytosol] + H+ [cytosol] + phosphate [cytosol] | several | 3.6.3.20 | g.208018.CDS.3150 | -
Gly-Cys ABC transporter | ATP [cytosol] + Gly-Cys [extracellular space] + H2O [cytosol] → ADP [cytosol] + Gly-Cys [cytosol] + H+ [cytosol] + phosphate [cytosol] | several | - | g.208018.CDS.3188 or g.208018.CDS.3299 or g.208018.CDS.3440 or g.208018.CDS.3315 | -
Glycerol Transport via Channel | Glycerol [cytosol] ⇌ Glycerol [extracellular space] | several | - | - | -
Glycyl-L-glutamine transport via ABC system | ATP [cytosol] + Glycyl-L-glutamine [extracellular space] + H2O [cytosol] → ADP [cytosol] + Glycyl-L-glutamine [cytosol] + H+ [cytosol] + phosphate [cytosol] | several | - | g.208018.CDS.3188 or g.208018.CDS.3299 or g.208018.CDS.3440 or g.208018.CDS.3315 | -
Glycyl-L-glutamate transport via ABC system | ATP [cytosol] + Glycyl-L-glutamate [extracellular space] + H2O [cytosol] → ADP [cytosol] + Glycyl-L-glutamate [cytosol] + H+ [cytosol] + phosphate [cytosol] | several | - | g.208018.CDS.3188 or g.208018.CDS.3299 or g.208018.CDS.3440 or g.208018.CDS.3315 | -
Transport of Glycylleucine by the Apical Pept1 Amino Acid Transporters | Glycylleucine [extracellular space] + H+ [extracellular space] → Glycylleucine [cytosol] + H+ [cytosol] | several | - | g.208018.CDS.3188 or g.208018.CDS.3299 or g.208018.CDS.3440 or g.208018.CDS.3315 | -
Glycyl-L-methionine transport via ABC system | ATP [cytosol] + Glycyl-L-methionine [extracellular space] + H2O [cytosol] → ADP [cytosol] + Glycyl-L-methionine [cytosol] + H+ [cytosol] + phosphate [cytosol] | several | - | g.208018.CDS.3188 or g.208018.CDS.3299 or g.208018.CDS.3440 or g.208018.CDS.3315 | -
Glycyl-L-phenylalanine transport via ABC system | ATP [cytosol] + Glycylphenylalanine [extracellular space] + H2O [cytosol] → ADP [cytosol] + Glycylphenylalanine [cytosol] + H+ [cytosol] + phosphate [cytosol] | several | - | g.208018.CDS.3188 or g.208018.CDS.3299 or g.208018.CDS.3440 or g.208018.CDS.3315 | -
Glycyl-L-proline transport via ABC system | ATP [cytosol] + Glycylproline [extracellular space] + H2O [cytosol] → ADP [cytosol] + Glycylproline [cytosol] + H+ [cytosol] + phosphate [cytosol] | several | - | g.208018.CDS.3188 or g.208018.CDS.3299 or g.208018.CDS.3440 or g.208018.CDS.3315 | -
Glycyl-L-tyrosine transport via ABC system | ATP [cytosol] + Glycyl-L-tyrosine [extracellular space] + H2O [cytosol] → ADP [cytosol] + Glycyl-L-tyrosine [cytosol] + H+ [cytosol] + phosphate [cytosol] | several | - | g.208018.CDS.3188 or g.208018.CDS.3299 or g.208018.CDS.3440 or g.208018.CDS.3315 | -
Glycine Reversible Transport via Proton Symport | Glycine [extracellular space] + H+ [extracellular space] ⇌ Glycine [cytosol] + H+ [cytosol] | several | - | - | -
guanine transport in via proton symport | Guanine [extracellular space] + H+ [extracellular space] → Guanine [cytosol] + H+ [cytosol] | several | - | - | -
H2O Transport via Diffusion | H2O [extracellular space] ⇌ H2O [cytosol] | several | - | unknown gene | -
Heme transport via ABC system | ATP [cytosol] + H2O [cytosol] + Protoheme [extracellular space] → ADP [cytosol] + H+ [cytosol] + Protoheme [cytosol] + phosphate [cytosol] | several | 3.6.3.41 | unknown gene | -
Mercury (Hg+2) ABC transporter | ATP [cytosol] + H2O [cytosol] + Hg2+ [cytosol] → ADP [cytosol] + H+ [cytosol] + Hg2+ [extracellular space] + phosphate [cytosol] | several | - | g.208018.CDS.1189 or g.208018.CDS.3 or g.208018.CDS.1575 or g.208018.CDS.336 | -
L-histidine reversible transport via proton symport | H+ [extracellular space] + L-histidine [extracellular space] ⇌ H+ [cytosol] + L-histidine [cytosol] | several | - | - | -
Hypoxanthine Transport | Hypoxanthine [extracellular space] ⇌ Hypoxanthine [cytosol] | several | - | g.208018.CDS.2960 | -
L-isoleucine transport via ABC system | ATP [cytosol] + H2O [cytosol] + L-isoleucine [extracellular space] → ADP [cytosol] + H+ [cytosol] + L-isoleucine [cytosol] + phosphate [cytosol] | several | - | g.208018.CDS.2354 or g.208018.CDS.2565 or (g.208018.CDS.2589 or g.208018.CDS.2458) or g.208018.CDS.2682 | -
L-isoleucine reversible transport via proton symport | H+ [extracellular space] + L-isoleucine [extracellular space] ⇌ H+ [cytosol] + L-isoleucine [cytosol] | several | - | g.208018.CDS.1289 or g.208018.CDS.2013 | -
L-leucine transport via ABC system | ATP [cytosol] + H2O [cytosol] + L-leucine [extracellular space] → ADP [cytosol] + H+ [cytosol] + L-leucine [cytosol] + phosphate [cytosol] | several | - | g.208018.CDS.2354 or g.208018.CDS.2565 or (g.208018.CDS.2458 or g.208018.CDS.2589) or g.208018.CDS.2682 or g.208018.CDS.2852 | -
L-leucine reversible transport via proton symport | H+ [extracellular space] + L-leucine [extracellular space] ⇌ H+ [cytosol] + L-leucine [cytosol] | several | - | g.208018.CDS.1289 or g.208018.CDS.2013 | -
L-lysine reversible transport via proton symport | H+ [extracellular space] + L-lysinium(1+) [extracellular space] ⇌ H+ [cytosol] + L-lysinium(1+) [cytosol] | several | - | - | -
maltose transport via ABC system | ATP [cytosol] + H2O [cytosol] + Maltose [extracellular space] → ADP [cytosol] + H+ [cytosol] + Maltose [cytosol] + phosphate [cytosol] | several | 3.6.3.19 | unknown genes and (g.208018.CDS.70 or g.208018.CDS.3158 or g.208018.CDS.941)) or g.208018.CDS.3439 | -
maltose transport via PEP:Pyr PTS | Maltose [extracellular space] + Phosphoenolpyruvate [cytosol] → Maltose 6-phosphate [cytosol] + pyruvate [cytosol] | several | - | g.208018.CDS.3166 and g.208018.CDS.1970 and (g.208018.CDS.2552 or g.208018.CDS.1588) and g.208018.CDS.3166 | -
mannotriose transport via ABC transporter | ATP [cytosol] + H2O [cytosol] + mannotriose (beta-1,4) [extracellular space] → ADP [cytosol] + H+ [cytosol] + mannotriose (beta-1,4) [cytosol] + phosphate [cytosol] | several | - | - | -
D-mannose transport via PEP:Pyr PTS | D-Mannose [extracellular space] + Phosphoenolpyruvate [cytosol] → D-Mannose 6-phosphate [cytosol] + pyruvate [cytosol] | several | - | (g.208018.CDS.665 or g.208018.CDS.1368 or g.208018.CDS.3293 or g.208018.CDS.991) or ((g.208018.CDS.1632 or g.208018.CDS.3480 or g.208018.CDS.16 or g.208018.CDS.1532) and g.208018.CDS.1970 and (g.208018.CDS.3211 or g.208018.CDS.563 or g.208018.CDS.1090) and (g.208018.CDS.1588 or g.208018.CDS.2552) and (g.208018.CDS.3462 or g.208018.CDS.1532 or g.208018.CDS.16 or g.208018.CDS.1230 or g.208018.CDS.1632)) | -
Melibiose transport in via symport, reversible | H+ [extracellular space] + Melibiose [extracellular space] ⇌ H+ [cytosol] + Melibiose [cytosol] | several | - | g.208018.CDS.3287 | -
L-methionyl-L-alanine transport via ABC system | ATP [cytosol] + H2O [cytosol] + L-methionyl-L-alanine [extracellular space] → ADP [cytosol] + H+ [cytosol] + L-methionyl-L-alanine [cytosol] + phosphate [cytosol] | several | - | g.208018.CDS.3188 or g.208018.CDS.3299 or g.208018.CDS.3440 or g.208018.CDS.3315 | -
D-methionine transport via ABC system | ATP [cytosol] + H2O [cytosol] + D-Methionine [extracellular space] → ADP [cytosol] + H+ [cytosol] + D-Methionine [cytosol] + phosphate [cytosol] | several | - | unknown gene and g.208018.CDS.1012 and g.208018.CDS.1870 | -
L-methionine S-oxide transport via ABC system | ATP [cytosol] + H2O [cytosol] + L-Methionine Sulfoxide [extracellular space] → ADP [cytosol] + H+ [cytosol] + L-Methionine Sulfoxide [cytosol] + phosphate [cytosol] | several | - | unknown gene and g.208018.CDS.1012 and g.208018.CDS.1870 | -
L-methionine R-oxide transport via ABC system | ATP [cytosol] + H2O [cytosol] + L-methionine-R-sulfoxide [extracellular space] → ADP [cytosol] + H+ [cytosol] + L-methionine-R-sulfoxide [cytosol] + phosphate [cytosol] | several | - | g.208018.CDS.1012 and g.208018.CDS.1870 and unknown gene | -
L-methionine transport via ABC system | ATP [cytosol] + H2O [cytosol] + L-methionine [extracellular space] → ADP [cytosol] + H+ [cytosol] + L-methionine [cytosol] + phosphate [cytosol] | several | - | g.208018.CDS.1870 and g.208018.CDS.1012 and unknown gene | -
Menaquinone secretion (menaquinone 7) | Menaquinone 7 [extracellular space] → Menaquinone 7 [cytosol] | several | - | unknown gene | -
mannitol transport via PEP:Pyr PTS | D-Mannitol [extracellular space] + Phosphoenolpyruvate [cytosol] → D-Mannitol 1-phosphate [cytosol] + pyruvate [cytosol] | several | - | g.208018.CDS.490 and g.208018.CDS.263 and (g.208018.CDS.2552 or g.208018.CDS.1588) and g.208018.CDS.490 and g.208018.CDS.1970 | -
manganese transport in via proton symport | H+ [extracellular space] + Mn2+ [extracellular space] → H+ [cytosol] + Mn2+ [cytosol] | several | - | g.208018.CDS.722 | -
Nicotinic acid transport by proton symport reversible | H+ [cytosol] + Nicotinate [cytosol] ⇌ H+ [extracellular space] + Nicotinate [extracellular space] | several | - | - | -
Sodium Proton Antiporter (H:Na Is 1:1) | H+ [extracellular space] + Sodium [cytosol] ⇌ H+ [cytosol] + Sodium [extracellular space] | several | - | g.208018.CDS.1867 or (unknown gene and g.208018.CDS.1867) | -
Transport of Ammonium ion | Ammonium [extracellular space] ⇌ Ammonium [cytosol] | several | - | g.208018.CDS.1881 | -
nitrate transport via ABC system | ATP [cytosol] + H2O [cytosol] + Nitrate [extracellular space] → ADP [cytosol] + H+ [cytosol] + Nitrate [cytosol] + phosphate [cytosol] | several | - | g.208018.CDS.3007 | -
O2 Transport (Diffusion) | O2 [extracellular space] ⇌ O2 [cytosol] | several | - | unknown gene | -
Lead (Pb+2) ABC transporter | ATP [cytosol] + H2O [cytosol] + Lead [cytosol] → ADP [cytosol] + H+ [cytosol] + Lead [extracellular space] + phosphate [cytosol] | several | - | g.208018.CDS.3 or g.208018.CDS.1189 or g.208018.CDS.336 or g.208018.CDS.1575 | -
L-phenylalanine reversible transport via proton symport | H+ [extracellular space] + L-phenylalanine [extracellular space] ⇌ H+ [cytosol] + L-phenylalanine [cytosol] | several | - | - | -
phosphate transport via ABC system | ATP [cytosol] + H2O [cytosol] + phosphate [extracellular space] → ADP [cytosol] + H+ [cytosol] + 2 phosphate [cytosol] | several | 3.6.3.27 | g.208018.CDS.3140 and (g.208018.CDS.3110 or g.208018.CDS.3265 or g.208018.CDS.1037) and g.208018.CDS.2950 and g.208018.CDS.3187 | -
PIt7ir | 3 Sodium [extracellular space] + phosphate [extracellular space] → 3 Sodium [cytosol] + phosphate [cytosol] | several | - | g.208018.CDS.3248 or g.208018.CDS.2663 or g.208018.CDS.864 or g.208018.CDS.543 | -
Pantothenate sodium symporter | Sodium [extracellular space] + (R)-Pantothenate [extracellular space] → Sodium [cytosol] + (R)-Pantothenate [cytosol] | several | - | unknown gene | -
propionate transporter, irreversible | propionate [cytosol] → propionate [extracellular space] | several | - | - | -
3-phenylpropionate transport via proton symport, reversible | H+ [extracellular space] + Phenylpropanoate [extracellular space] ⇌ H+ [cytosol] + Phenylpropanoate [cytosol] | several | - | g.208018.CDS.1425 | -
L-proline transport via ABC system | ATP [cytosol] + H2O [cytosol] + L-proline [extracellular space] → ADP [cytosol] + H+ [cytosol] + phosphate [cytosol] + L-proline [cytosol] | several | - | (g.208018.CDS.2734 or g.208018.CDS.1067) or g.208018.CDS.1016 | -
Putrescine-ABC transport | ATP [cytosol] + H2O [cytosol] + Putrescine [extracellular space] → ADP [cytosol] + H+ [cytosol] + phosphate [cytosol] + Putrescine [cytosol] | several | 3.6.3.31 | g.208018.CDS.651 and unknown genes and g.208018.CDS.777 and g.208018.CDS.160 and g.208018.CDS.120 | -
Pyridoxamine transport via ECF transporter | ATP [cytosol] + H2O [cytosol] + Pyridoxamine [extracellular space] → ADP [cytosol] + H+ [cytosol] + phosphate [cytosol] + Pyridoxamine [cytosol] | several | - | - | -
Pyridoxine transport via ECF transporter | ATP [cytosol] + H2O [cytosol] + Pyridoxine [extracellular space] → ADP [cytosol] + H+ [cytosol] + phosphate [cytosol] + Pyridoxine [cytosol] | several | - | - | -
Pyridoxal transport via ECF transporter | ATP [cytosol] + H2O [cytosol] + Pyridoxal [extracellular space] → ADP [cytosol] + H+ [cytosol] + phosphate [cytosol] + Pyridoxal [cytosol] | several | - | - | -
riboflavin transport in via proton symport reversible | H+ [extracellular space] + Riboflavin [extracellular space] ⇌ H+ [cytosol] + Riboflavin [cytosol] | several | - | g.208018.CDS.3195 or g.208018.CDS.1259 | -
salicin transport via PEP:Pyr PTS | Phosphoenolpyruvate [cytosol] + Salicin [extracellular space] → pyruvate [cytosol] + Salicin 6-phosphate [cytosol] | several | - | (g.208018.CDS.1567 or g.208018.CDS.1962 or g.208018.CDS.3009 or g.208018.CDS.2371 or g.208018.CDS.2245 or g.208018.CDS.592 or g.208018.CDS.393 or g.208018.CDS.1679 or g.208018.CDS.3341) and (g.208018.CDS.393 or g.208018.CDS.3341 or g.208018.CDS.1679 or g.208018.CDS.2245 or g.208018.CDS.592 or g.208018.CDS.1570 or g.208018.CDS.2371 or g.208018.CDS.3009 or g.208018.CDS.1567 or g.208018.CDS.1962) and (g.208018.CDS.1567 or g.208018.CDS.1962 or g.208018.CDS.3009 or g.208018.CDS.2371 or g.208018.CDS.592 or g.208018.CDS.2245 or g.208018.CDS.393 or g.208018.CDS.1679 or g.208018.CDS.3341) and (g.208018.CDS.2552 or g.208018.CDS.1588) and g.208018.CDS.1970 | -
D sorbitol transport via PEPPyr PTS | Phosphoenolpyruvate [cytosol] + D-glucitol [extracellular space] → pyruvate [cytosol] + D-Sorbitol 6-phosphate [cytosol] | several | - | g.208018.CDS.1970 and (g.208018.CDS.1588 or g.208018.CDS.2552) and unknown genes | -
L-serine reversible transport via proton symport | H+ [extracellular space] + L-serine [extracellular space] ⇌ H+ [cytosol] + L-serine [cytosol] | several | - | - | -
Siroheme transport via ABC system | ATP [cytosol] + H2O [cytosol] + Siroheme [extracellular space] → ADP [cytosol] + H+ [cytosol] + phosphate [cytosol] + Siroheme [cytosol] | several | - | - | -
sulfate transport in via proton symport | H+ [extracellular space] + sulfate [extracellular space] ⇌ H+ [cytosol] + sulfate [cytosol] | several | - | unknown gene | -
spermidine transport via ABC system | ATP [cytosol] + H2O [cytosol] + Spermidine [extracellular space] → ADP [cytosol] + H+ [cytosol] + phosphate [cytosol] + Spermidine [cytosol] | several | 3.6.3.31 | unknown gene and g.208018.CDS.120 and g.208018.CDS.160 and g.208018.CDS.777 and g.208018.CDS.651 and unknown genes | -
stachyose transport via ABC system (import) | ATP [cytosol] + H2O [cytosol] + Stachyose [extracellular space] → ADP [cytosol] + H+ [cytosol] + phosphate [cytosol] + Stachyose [cytosol] | several | - | - | -
succinate transport via proton symport | H+ [extracellular space] + Succinate [extracellular space] ⇌ H+ [cytosol] + Succinate [cytosol] | several | - | - | -
sucrose transport via PEP:Pyr PTS | Phosphoenolpyruvate [cytosol] + Sucrose [extracellular space] → pyruvate [cytosol] + Sucrose 6-phosphate [cytosol] | several | - | g.208018.CDS.1970 and (g.208018.CDS.1588 or g.208018.CDS.2552) and unknown genes | -
taurine transport via ABC system | ATP [cytosol] + H2O [cytosol] + Taurine [extracellular space] → ADP [cytosol] + H+ [cytosol] + phosphate [cytosol] + Taurine [cytosol] | several | 3.6.3.36 | g.208018.CDS.3007 | -
thiamine transport via ABC system | ATP [cytosol] + H2O [cytosol] + Thiamin [extracellular space] → ADP [cytosol] + H+ [cytosol] + phosphate [cytosol] + Thiamin [cytosol] | several | - | unknown gene | -
L-threonine reversible transport via proton symport | H+ [extracellular space] + L-threonine [extracellular space] ⇌ H+ [cytosol] + L-threonine [cytosol] | several | - | - | -
trehalose transport via PEP:Pyr PTS | Phosphoenolpyruvate [cytosol] + Trehalose [extracellular space] → pyruvate [cytosol] + alpha,alpha-Trehalose 6-phosphate [cytosol] | several | 2.7.1.69 | g.208018.CDS.3122 and g.208018.CDS.1970 and (g.208018.CDS.1588 or g.208018.CDS.2552) and g.208018.CDS.3122 | -
L-tryptophan reversible transport via proton symport | H+ [extracellular space] + L-tryptophan [extracellular space] ⇌ H+ [cytosol] + L-tryptophan [cytosol] | several | - | unknown gene | -
L-tyrosine reversible transport via proton symport | H+ [extracellular space] + L-tyrosine [extracellular space] ⇌ H+ [cytosol] + L-tyrosine [cytosol] | several | - | - | -
uracil transport in via proton symport reversible | H+ [extracellular space] + uracil [extracellular space] ⇌ H+ [cytosol] + uracil [cytosol] | several | - | g.208018.CDS.894 | -
L-valine transport via ABC system | ATP [cytosol] + H2O [cytosol] + L-valine [extracellular space] → ADP [cytosol] + H+ [cytosol] + phosphate [cytosol] + L-valine [cytosol] | several | - | g.208018.CDS.2354 or g.208018.CDS.2565 or (g.208018.CDS.2458 or g.208018.CDS.2589) or g.208018.CDS.2682 | -
L-valine reversible transport via proton symport | H+ [extracellular space] + L-valine [extracellular space] ⇌ H+ [cytosol] + L-valine [cytosol] | several | - | g.208018.CDS.1289 or g.208018.CDS.2013 | -
Major Facilitator (Mfs) Tcdb:2.A.18.6.3 | L-glutamate(1-) [extracellular space] + Sodium [extracellular space] → L-glutamate(1-) [cytosol] + Sodium [cytosol] | several | - | g.208018.CDS.1269 or g.208018.CDS.1713 | -
Major Facilitator(MFS) TCDB:2.A.1.14.6 | Chloride [extracellular space] ⇌ Chloride [cytosol] | several | - | g.208018.CDS.394 | -
Copper transport via ABC system | ATP [cytosol] + Cu2+ [extracellular space] + H2O [cytosol] → ADP [cytosol] + Cu2+ [cytosol] + H+ [cytosol] + phosphate [cytosol] | several | 3.6.3.4 | g.208018.CDS.3 or g.208018.CDS.1189 or g.208018.CDS.1575 or g.208018.CDS.336 | -
Copper export via ATPase | ATP [cytosol] + Cu2+ [cytosol] + H2O [cytosol] → ADP [cytosol] + Cu2+ [extracellular space] + H+ [cytosol] + phosphate [cytosol] | several | 3.6.3, 3.6.3.4 | g.208018.CDS.1189 or g.208018.CDS.3 or g.208018.CDS.336 or g.208018.CDS.1575 | -
H+/K+ Gastric/Non-Gastric P-ATPase And ABC ATPase | ATP [cytosol] + H2O [cytosol] + potassium [extracellular space] → ADP [cytosol] + H+ [extracellular space] + potassium [cytosol] + phosphate [cytosol] | several | 3.6.3.10, 3.6.3.12 | g.208018.CDS.1948 or g.208018.CDS.2712 or g.208018.CDS.2867 | -
potassium proton antiporter | H+ [extracellular space] + potassium [cytosol] ⇌ H+ [cytosol] + potassium [extracellular space] | several | - | (g.208018.CDS.2188 or g.208018.CDS.3421) or g.208018.CDS.2886 or (g.208018.CDS.2714 or g.208018.CDS.2824 or g.208018.CDS.3348) or g.208018.CDS.2802 | -
Zinc transport out via antiport | H+ [extracellular space] + potassium [extracellular space] + Zinc [cytosol] ⇌ H+ [cytosol] + potassium [cytosol] + Zinc [extracellular space] | several | - | unknown gene | -
magnesium transport via ABC system | ATP [cytosol] + H2O [cytosol] + magnesium [extracellular space] → ADP [cytosol] + H+ [cytosol] + magnesium [cytosol] + phosphate [cytosol] | several | 3.6.3.2 | unknown gene | -
magnesium transport in/out via permease (no H+) | magnesium [cytosol] ⇌ magnesium [extracellular space] | several | - | g.208018.CDS.2471 or g.208018.CDS.2680 | -
D-ribose transport out via ABC system | ATP [cytosol] + H2O [cytosol] + D-ribose [cytosol] → ADP [cytosol] + H+ [cytosol] + phosphate [cytosol] + D-ribose [extracellular space] | several | - | unknown genes and g.208018.CDS.2807 and unknown gene | -
D-ribose transport via ABC system | ATP [cytosol] + H2O [cytosol] + D-ribose [extracellular space] → ADP [cytosol] + H+ [cytosol] + phosphate [cytosol] + D-ribose [cytosol] | several | 3.6.3.17 | unknown genes and g.208018.CDS.2807 | -